168471.0 (lanl/friendlyNets): beta-Alanine metabolism
Organism: Laribacter hongkongensis
5 reactions and 7 genes.
The model file names no subsystems; reactions are grouped by the subsystem or pathway that their identifiers have in BiGG, VMH, KEGG or MetaCyc, so a group may be only a fragment of its pathway.

1. 3-Oxopropanoate:NAD+ oxidoreductase (decarboxylating, CoA-acetylating) (rxn00501_c0), EC 1.2.1.18, 1.2.1.27
   3-Oxopropanoate + NAD + CoA ⇌ NADH + CO2 + Acetyl-CoA  (cytosol)
   Genes: WP_088859887.1

2. L-Alanine:3-oxopropanoate aminotransferase (rxn00656_c0), EC 2.6.1.18
   L-Alanine + 3-Oxopropanoate ⇌ beta-Alanine + Pyruvate  (cytosol)
   Genes: WP_088861122.1 or WP_088861121.1

3. 3-aminopropanal:NAD+ oxidoreductase (rxn00653_c0), EC 1.2.1.-, 1.2.1.19, 1.2.1.3
   NADH + 2 H+ + beta-Alanine ⇌ 3-Aminopropanal + H2O + NAD  (cytosol)
   Genes: WP_088861125.1 or WP_051189867.1

4. (R)-Pantoate:beta-alanine ligase (AMP-forming) (rxn01791_c0), EC 6.3.2.1
   Pantoate + ATP + beta-Alanine → PPi + AMP + 2 H+ + PAN  (cytosol)
   Genes: WP_088860768.1

5. L-aspartate 1-carboxy-lyase (beta-alanine-forming) (rxn00346_c0), EC 4.1.1.11, 4.1.1.15
   L-Aspartate + H+ → CO2 + beta-Alanine  (cytosol)
   Genes: WP_088861932.1

Genes: WP_088859887.1, WP_088861122.1, WP_088861121.1, WP_088861932.1, WP_088861125.1, WP_051189867.1, WP_088860768.1